AGORA2 Streptococcus pneumoniae CDC1873 00: Cholesterol metabolism
Organism: Streptococcus pneumoniae CDC1873 00
3 reactions and 2 genes.

1. Dimethylallyltranstransferase, EC 2.5.1.1
   Dimethylallyl diphosphate + Isopentenyl diphosphate -> Geranyl diphosphate + Diphosphate  (cytosol)
   Genes: unknown genes and SP187300_RS15070 and unknown gene

2. Geranyltranstransferase, EC 2.5.1.10
   Geranyl diphosphate + Isopentenyl diphosphate -> Farnesyl diphosphate + Diphosphate  (cytosol)
   Genes: unknown genes and SP187300_RS15070 and unknown gene

3. Farnesyltranstransferase (Trans, Trans, Cis-Geranylgeranyl Diphosphate-Generating), EC 2.5.1.-
   Farnesyl diphosphate + Isopentenyl diphosphate -> Diphosphate + trans,trans,cis-Geranylgeranyl diphosphate  (cytosol)
   Genes: SP187300_RS13790

Genes: SP187300_RS15070, SP187300_RS13790